Cardiolipin Biosynthesis CL(10:0/14:0/14:0/28:0) (SMP0003227, PW004025)

Organism: Saccharomyces cerevisiae
Category: Metabolite Pathway / Metabolic

Summary
The biosynthesis of cardiolipin (CL) begins in the endoplasmic reticulum. Glycerone phosphate interacts with an NADPH resulting in the release of NADP and glycerol 3-phosphate. Glycerol 3-phosphate reacts with glycerol-3-phosphate O-acyltransferase resulting in the release of 1-acyl-sn-glycerol 3-phosphate (lysophosphatidic acid or LysoPA). The resulting compound reacts with an acyl-CoA via lysophosphatidate acyltransferase, resulting in the release of a phosphatidic acid (PA or 1,2-diacyl-sn-glycerol 3-phosphate). Phosphatidic acid is transported to the mitochondrial outer membrane. Once in, it gets transported into the mitochondrial inner membrane. The phosphatidic acid reacts with cytidine triphosphate through a phosphatidate cytidyltransferase resulting in the release of a CDP-diacylglycerol (CDP-DG). The resulting compound reacts with a glycerol 3-phosphate through a CDP-diacylglycerol-glycerol-3-phosphate 3-phosphatidyltransferase resulting in the release of cytidine monophosphate and phosphatidylglycerophosphate (PGP). PGP reacts with phosphatidylglycerophosphatase GEP4 resulting in the release of phosphatidylglycerol (PG). PG reacts with a CDP-DG through a cardiolipin synthase resulting in the release of CL and cytidine monophosphate. Cardiolipin remodelling begins with the removal of an acyl chain to form 1-monolysocardiolipin (1-MLCL) via the lipase Cld1p. This is followed by the enzyme Taz1p transferring an acyl chain from a phospholipid (e.g. phosphatidylcholine) to reform cardiolipin.

Reactions
1. Hydrogen Ion + Glycerone phosphate + NADPH => NADP + Glycerol 3-phosphate
2. (2E)-Hexadecenoyl-CoA + Glycerol 3-phosphate => Coenzyme A + 1-palmitoylglycerol 3-phosphate; enzyme: Glycerol-3-phosphate O-acyltransferase (GPT2, SCT1)
3. Palmityl-CoA + 1-palmitoylglycerol 3-phosphate => Coenzyme A + PA(10:0/14:0); enzyme: oleoyl-CoA: lysophosphatidate acyltransferase (LOA1, ALE1, TGL4, SLC1, TGL5)
4. Transport: PA(10:0/14:0) [Mitochondrial Outer Membrane] => PA(10:0/14:0) [Inner Membrane]; transporter: Ups1/Mdm35p heterodimer (UPS1, MDM35)
5. Transport: PA(10:0/14:0) [Endoplasmic Reticulum] => PA(10:0/14:0) [Mitochondrial Outer Membrane]; transporter: ERMES COMPLEX (MMM1, MDM12, MDM10, MDM34)
6. PA(10:0/14:0) + Cytidine triphosphate + Hydrogen Ion => CDP-DG(10:0/14:0) + Pyrophosphate; enzyme: Phosphatidate cytidylyltransferase (CDS1, TAM41); EC 2.7.7.41
7. CDP-DG(10:0/14:0) + Glycerol 3-phosphate => Cytidine monophosphate + PGP(16:0/16:0) + Hydrogen Ion; enzyme: CDP-diacylglycerol--glycerol-3-phosphate 3-phosphatidyltransferase (PGS1); EC 2.7.8.5
8. Water + PGP(16:0/16:0) => PG(16:0/16:0) + Phosphate; enzyme: Phosphatidylglycerophosphatase GEP4, mitochondrial (GEP4); EC 3.1.3.27
9. PG(16:0/16:0) + CDP-DG(14:0/28:0) => Cytidine monophosphate + Hydrogen Ion + CL(10:0/14:0/14:0/28:0); enzyme: Cardiolipin synthase (CMP-forming) (CRD1); EC 2.7.8.41
10. CL(10:0/14:0/14:0/28:0) => CL(10:0/14:0/14:0/28:0) (the change is not specified)
11. CL(10:0/14:0/14:0/28:0) => 1-MLCL(0:0/14:0/14:0/28:0); enzyme: lipase Cldp1 (CENPK1137D_3078)
12. 1-MLCL(0:0/14:0/14:0/28:0) => 2-MLCL(14:0/14:0/28:0/0:0)
13. 2-MLCL(14:0/14:0/28:0/0:0) => 2-MLCL(14:0/14:0/28:0/0:0) (the change is not specified)
14. 2-MLCL(14:0/14:0/28:0/0:0) => CL(10:0/14:0/14:0/28:0); enzyme: transacylase Taz1p (CENPK1137D_1833)

Proteins
Glycerol-3-phosphate O-acyltransferase 2 (GPT2, P36148); Glycerol-3-phosphate O-acyltransferase 1 (SCT1, P32784); acyl-CoA:lyso-phospholipid acyltransferase (ALE1, Q08548); Probable 1-acyl-sn-glycerol-3-phosphate acyltransferase (SLC1, P33333); Lipase 4 (TGL4, P36165); Lysophosphatidic acid:oleoyl-CoA acyltransferase 1 (LOA1, Q06508); Lipase 5 (TGL5, Q12043); CDP-diacylglycerol--glycerol-3-phosphate 3-phosphatidyltransferase (PGS1, P25578); Phosphatidate cytidylyltransferase, mitochondrial (TAM41, P53230); Phosphatidylglycerophosphatase GEP4, mitochondrial (GEP4, P38812); Protein UPS1, mitochondrial (UPS1, Q05776); Mitochondrial distribution and morphology protein 34 (MDM34, P53083); Phosphatidate cytidylyltransferase (CDS1, P38221); Mitochondrial distribution and morphology protein 35 (MDM35, O60200); Maintenance of mitochondrial morphology protein 1 (MMM1, P41800); Mitochondrial distribution and morphology protein 10 (MDM10, P18409); Mitochondrial distribution and morphology protein 12 (MDM12, Q92328); Cardiolipin synthase (CMP-forming) (CRD1, Q07560); lipase Cldp1 (CENPK1137D_3078, N1P9W4); transacylase Taz1p (CENPK1137D_1833, N1NWI7)

Metabolites
(2E)-Hexadecenoyl-CoA; 1-MLCL(0:0/14:0/14:0/28:0); 1-palmitoylglycerol 3-phosphate; 2-MLCL(14:0/14:0/28:0/0:0); CDP-DG(10:0/14:0); CDP-DG(14:0/28:0); CL(10:0/14:0/14:0/28:0); Coenzyme A; Cytidine monophosphate; Cytidine triphosphate; Glycerol 3-phosphate; Glycerone phosphate; Hydrogen Ion; NADP; NADPH; PA(10:0/14:0); PG(16:0/16:0); PGP(16:0/16:0); Palmityl-CoA; Phosphate; Pyrophosphate; Water

References
PMID 8196651, PMID 7961476, PMID 15210723, PMID 7476212, PMID 8789261, PMID 9169874, PMID 11544256, PMID 8196765, PMID 24374639, PMID 7608137, PMID 1332308, PMID 8972579, PMID 8203164